Generated by homology with MetaCyc database (JunGeng/Microbiota-D3): formaldehyde assimilation II (assimilatory RuMP Cycle)
Organism: Pseudoflavonifractor capillosus ATCC 29799
5 reactions and 4 genes.

- ATP + beta-D-fructofuranose 6-phosphate → ADP + beta-D-fructose 1,6-bisphosphate + H+ in the system. 6-phosphofructokinase;6-phosphofructose kinase (EC 2.7.1.11), encoded by WP_006572531.1.
- D-erythrose 4-phosphate + D-xylulose 5-phosphate ⇌ beta-D-fructofuranose 6-phosphate + D-glyceraldehyde 3-phosphate in the system. transketolase;D-fructose 6-phosphate:D-glyceraldehyde-3-phosphate glycolaldehydetransferase (EC 2.2.1.1), encoded by WP_040648035.1.
- Sedoheptulose7-phosphate + D-glyceraldehyde 3-phosphate ⇌ ribose-5-phosphate + D-xylulose 5-phosphate in the system. transketolase;sedoheptulose-7-phosphate:D-glyceraldehyde-3-phosphate glycoaldehyde transferase (EC 2.2.1.1), encoded by WP_040648035.1.
- ribose-5-phosphate ⇌ D-ribulose 5-phosphate in the system. ribose-5-phosphate isomerase;ribose-5-phosphate isomerase A;ribose 5-phosphate isomerase (EC 5.3.1.6), encoded by WP_006573313.1.
- D-ribulose 5-phosphate ⇌ D-xylulose 5-phosphate in the system. ribulose-phosphate 3-epimerase;ribulose phosphate 3-epimerase;pentose-5-phosphate 3-epimerase (EC 5.1.3.1), encoded by WP_006570726.1.